28129.60 (emmamglass/PATHGENN): Riboflavin metabolism
Organism: Prevotella denticola
10 reactions and 12 genes.
The model file names no subsystems; reactions are grouped by the subsystem or pathway that their identifiers have in BiGG, VMH, KEGG or MetaCyc, so a group may be only a fragment of its pathway.
Gene identifiers with a prefix, such as pdn:HMPREF9137_0333, appear to be sequence matches in KEGG and can belong to other species.

1. 5-Amino-6-(5-Phosphoribitylamino)Uracil:Nadp+ 1'-Oxidoreductase (rxn33143_c), EC 1.1.1.193
   5-Amino-6--5-phosphoribitylaminouracil + NADP ⇌ NADPH + H+ + 5-Amino-6--5-phosphoribosylaminouracil  (cytosol)
   Genes: pdn:HMPREF9137_0333

2. 3,4-Dihydroxy-2-butanone 4-phosphate synthase (rxn32814_c), EC 4.1.99.12
   D-Ribulose5-phosphate → 3-4-dihydroxy-2-butanone4-phosphate + Formate + H+  (cytosol)
   Genes: pdn:HMPREF9137_1881 or pcre:NCTC12858_01459

3. 5-amino-6-(D-ribitylamino)uracil butanedionetransferase (rxn32021_c), EC 2.5.1.78
   4--1-D-Ribitylamino-5-aminouracil + 3-4-dihydroxy-2-butanone4-phosphate → 6-7-Dimethyl-8--1-D-ribityllumazine + 2 H2O + Phosphate + H+  (cytosol)
   Genes: pmz:HMPREF0659_A6928

4. 6,7-Dimethyl-8-(1-D-ribityl)lumazine:6,7-dimethyl-8-(1-D-ribityl) (rxn32591_c), EC 2.5.1.9
   H+ + 2 6-7-Dimethyl-8--1-D-ribityllumazine → Riboflavin + 4--1-D-Ribitylamino-5-aminouracil  (cytosol)
   Genes: pdn:HMPREF9137_2187

5. ATP:riboflavin 5'-phosphotransferase (rxn32424_c), EC 2.7.1.26
   ATP + Riboflavin ⇌ ADP + FMN  (cytosol)
   Genes: sbr:SY1_23010 or pdn:HMPREF9137_2050

6. Fmn Hydrolase (rxn38689_c), EC 3.1.3.-, 3.1.3.102, 3.1.3.2
   H2O + FMN → Riboflavin + Phosphate + H+  (cytosol)
   Genes: pfus:ADJ77_04435 or erm:EYR00_04730 or pdn:HMPREF9137_2453

7. ATP:FMN adenylyltransferase (rxn33129_c), EC 2.7.7.2
   ATP + FMN → PPi + FAD  (cytosol)
   Genes: sbr:SY1_23010 or pdn:HMPREF9137_2050

8. GTP 7,8-8,9-dihydrolase (diphosphate-forming) (rxn32287_c), EC 3.5.4.25
   3 H2O + GTP → PPi + Formate + 3 H+ + 2,5-Diamino-6-(5'-phosphoribosylamino)-4-pyrimidineone  (cytosol)
   Genes: pdn:HMPREF9137_1881 or pcre:NCTC12858_01459

9. 2,5-Diamino-6-hydroxy-4-(5-phosphoribosylamino)-pyrimidine 2-aminohydrolase (rxn32932_c), EC 3.5.4.26
   2,5-Diamino-6-(5'-phosphoribosylamino)-4-pyrimidineone + H2O + H+ → 5-Amino-6--5-phosphoribosylaminouracil + NH3  (cytosol)
   Genes: pdn:HMPREF9137_0333

10. 5-amino-6-(5-phosphoribitylamino)uracil phosphatase (rxn31834_c), EC 3.1.3.-, 3.1.3.104
   H2O + 5-Amino-6--5-phosphoribitylaminouracil → 4--1-D-Ribitylamino-5-aminouracil + Phosphate  (cytosol)
   Genes: vhl:BME96_13595 or erm:EYR00_04730 or plen:EIM92_08715